A KEGG organism pathway
Organism: Saccharolobus islandicus REY15A (Prokaryotes > Archaea > Thermoproteota > Saccharolobus) (part 2 of 5)
Genes are placed on KEGG's reference pathway by orthology. The organism may not use every step.

Reaction sequence 21:
Step 2: D-Glucosamine 6-phosphate <=> alpha-D-Glucosamine 1-phosphate. alpha-D-Glucosamine 1-phosphate <=> D-Glucosamine 6-phosphate (R02060, EC 5.4.2.10). Catalysed by phosphogalactosamine/phosphoglucosamine mutase: SiRe_1800.
Step 3: alpha-D-Glucosamine 1-phosphate <=> N-Acetyl-alpha-D-glucosamine 1-phosphate. Acetyl-CoA + alpha-D-Glucosamine 1-phosphate <=> CoA + N-Acetyl-alpha-D-glucosamine 1-phosphate (R05332, EC 2.3.1.157). Catalysed by UDP-N-acetylglucosamine diphosphorylase / glucose-1-phosphate thymidylyltransferase / UDP-N-acetylgalactosamine diphosphorylase / glucosamine-1-phosphate N-acetyltransferase / galactosamine-1-phosphate N-acetyltransferase: SiRe_1265.
Step 4: N-Acetyl-alpha-D-glucosamine 1-phosphate <=> UDP-N-acetyl-alpha-D-glucosamine. UTP + N-Acetyl-alpha-D-glucosamine 1-phosphate <=> Diphosphate + UDP-N-acetyl-alpha-D-glucosamine (R00416, EC 2.7.7.23). Catalysed by UDP-N-acetylglucosamine diphosphorylase / glucose-1-phosphate thymidylyltransferase / UDP-N-acetylgalactosamine diphosphorylase / glucosamine-1-phosphate N-acetyltransferase / galactosamine-1-phosphate N-acetyltransferase: SiRe_1265.

Reaction sequence 22:
Step 1: Dimethylallyl diphosphate + Isopentenyl diphosphate <=> Geranyl diphosphate. Dimethylallyl diphosphate + Isopentenyl diphosphate <=> Diphosphate + Geranyl diphosphate (R01658, EC 2.5.1.1). Catalysed by geranylgeranyl diphosphate synthase, type I: SiRe_1931.
Step 2: Geranyl diphosphate + Isopentenyl diphosphate <=> trans,trans-Farnesyl diphosphate. Geranyl diphosphate + Isopentenyl diphosphate <=> Diphosphate + trans,trans-Farnesyl diphosphate (R02003, EC 2.5.1.10). Catalysed by geranylgeranyl diphosphate synthase, type I: SiRe_1931.
Step 3: trans,trans-Farnesyl diphosphate + Isopentenyl diphosphate <=> Geranylgeranyl diphosphate. trans,trans-Farnesyl diphosphate + Isopentenyl diphosphate <=> Diphosphate + Geranylgeranyl diphosphate (R02061, EC 2.5.1.29). Catalysed by geranylgeranyl diphosphate synthase, type I: SiRe_1931.

Reaction sequence 23:
Step 1: D-Fructose 6-phosphate <=> D-arabino-Hex-3-ulose 6-phosphate. D-arabino-Hex-3-ulose 6-phosphate <=> D-Fructose 6-phosphate (R05339, EC 5.3.1.27). Catalysed by 6-phospho-3-hexuloisomerase: SiRe_1858.
Step 2: D-arabino-Hex-3-ulose 6-phosphate <=> D-Ribulose 5-phosphate. D-Ribulose 5-phosphate + Formaldehyde <=> D-arabino-Hex-3-ulose 6-phosphate (R05338, EC 4.1.2.43). Catalysed by 3-hexulose-6-phosphate synthase: SiRe_1804.
Step 3: D-Ribulose 5-phosphate <=> D-Ribose 5-phosphate. D-Ribose 5-phosphate <=> D-Ribulose 5-phosphate (R01056, EC 5.3.1.6). Catalysed by ribose 5-phosphate isomerase A: SiRe_1107.

Reaction sequence 24 (genes listed for only part of it):
Step 1: Pyruvate + Thiamin diphosphate => 2-(alpha-Hydroxyethyl)thiamine diphosphate. Pyruvate + Thiamin diphosphate <=> 2-(alpha-Hydroxyethyl)thiamine diphosphate + CO2 (R00014, EC 2.2.1.6). Catalysed by acetolactate synthase I/II/III large subunit: SiRe_0391, SiRe_1428, SiRe_2028.
Step 2: 2-(alpha-Hydroxyethyl)thiamine diphosphate + Enzyme N6-(lipoyl)lysine => [Dihydrolipoyllysine-residue acetyltransferase] S-acetyldihydrolipoyllysine + Thiamin diphosphate. Reaction R03270. No gene is listed for this step.
Step 3: [Dihydrolipoyllysine-residue acetyltransferase] S-acetyldihydrolipoyllysine => Acetyl-CoA + Enzyme N6-(dihydrolipoyl)lysine. Reaction R02569. No gene is listed for this step.
- Alternative to steps 1-3: Pyruvate <=> Acetyl-CoA. Pyruvate + CoA + NAD+ <=> Acetyl-CoA + CO2 + NADH + H+ (R00209, EC 1.2.1.104). Catalysed by dihydrolipoyl dehydrogenase: SiRe_0979, SiRe_2640. Alternatively: 2 Reduced ferredoxin + Acetyl-CoA + CO2 + 2 H+ <=> 2 Oxidized ferredoxin + Pyruvate + CoA (R01196, EC 1.2.7.1, 1.2.7.11). Catalysed by pyruvate ferredoxin oxidoreductase alpha subunit: SiRe_0339, SiRe_2380; pyruvate ferredoxin oxidoreductase beta subunit: SiRe_0338, SiRe_0363, SiRe_2379; pyruvate ferredoxin oxidoreductase delta subunit: SiRe_0340, SiRe_0365, SiRe_2381; pyruvate ferredoxin oxidoreductase gamma subunit: SiRe_0366, SiRe_2382; 2-oxoglutarate/2-oxoacid ferredoxin oxidoreductase subunit alpha: SiRe_2456; 2-oxoglutarate/2-oxoacid ferredoxin oxidoreductase subunit beta: SiRe_2457.
Step 4: Enzyme N6-(dihydrolipoyl)lysine <=> Enzyme N6-(lipoyl)lysine. Reaction R07618 (SiRe_0979, SiRe_2640), as in step 6 of reaction sequence 2.

Reaction sequence 25:
Step 1: Carbamoyl phosphate + L-Ornithine <=> L-Citrulline. Carbamoyl phosphate + L-Ornithine <=> Orthophosphate + L-Citrulline (R01398, EC 2.1.3.3). Catalysed by ornithine carbamoyltransferase: SiRe_1208.
Step 2: L-Citrulline + L-Aspartate <=> N-(L-Arginino)succinate. ATP + L-Citrulline + L-Aspartate <=> AMP + Diphosphate + N-(L-Arginino)succinate (R01954, EC 6.3.4.5). Catalysed by argininosuccinate synthase: SiRe_1372.
Step 3: N-(L-Arginino)succinate <=> L-Arginine + Fumarate. N-(L-Arginino)succinate <=> Fumarate + L-Arginine (R01086, EC 4.3.2.1). Catalysed by argininosuccinate lyase: SiRe_1371.

Reaction sequence 26:
Step 1: D-Fructose 6-phosphate <=> D-Mannose 6-phosphate. D-Mannose 6-phosphate <=> D-Fructose 6-phosphate (R00772, EC 5.3.1.8). Catalysed by glucose/mannose-6-phosphate isomerase: SiRe_0091.
Step 2: D-Mannose 6-phosphate <=> D-Mannose 1-phosphate (R01818, EC 5.4.2.8). Catalysed by phosphomannomutase / phosphoglucomutase: SiRe_1800.
Step 3: D-Mannose 1-phosphate <=> GDP-mannose. GTP + D-Mannose 1-phosphate <=> Diphosphate + GDP-mannose (R00885, EC 2.7.7.13). Catalysed by mannose-1-phosphate guanylyltransferase: SiRe_1680.

Reaction sequence 27 (genes listed for only part of it):
Step 1: Palmitoyl-CoA <=> trans-Hexadec-2-enoyl-CoA. Palmitoyl-CoA + FAD <=> trans-Hexadec-2-enoyl-CoA + FADH2 (R01279, EC 1.3.8.7). Catalysed by acyl-CoA dehydrogenase: SiRe_2101.
Step 2: trans-Hexadec-2-enoyl-CoA <=> (S)-3-Hydroxyhexadecanoyl-CoA. (S)-3-Hydroxyhexadecanoyl-CoA <=> trans-Hexadec-2-enoyl-CoA + H2O (R04738, EC 4.2.1.17). Catalysed by enoyl-CoA hydratase: SiRe_2581.
Step 3: (S)-3-Hydroxyhexadecanoyl-CoA <=> 3-Oxopalmitoyl-CoA. Reaction R04737. No gene is listed for this step.
Step 4: 3-Oxopalmitoyl-CoA <=> Tetradecanoyl-CoA + Acetyl-CoA. Tetradecanoyl-CoA + Acetyl-CoA <=> CoA + 3-Oxopalmitoyl-CoA (R03991, EC 2.3.1.16). Catalysed by acetyl-CoA acyltransferase: SiRe_0292.
Step 5: Tetradecanoyl-CoA <=> trans-Tetradec-2-enoyl-CoA. Tetradecanoyl-CoA + FAD <=> trans-Tetradec-2-enoyl-CoA + FADH2 (R03990, EC 1.3.8.7). Catalysed by acyl-CoA dehydrogenase: SiRe_2101.
Step 6: trans-Tetradec-2-enoyl-CoA <=> (S)-3-Hydroxytetradecanoyl-CoA. (S)-3-Hydroxytetradecanoyl-CoA <=> trans-Tetradec-2-enoyl-CoA + H2O (R04740, EC 4.2.1.17). Catalysed by enoyl-CoA hydratase: SiRe_2581.
Step 7: (S)-3-Hydroxytetradecanoyl-CoA <=> 3-Oxotetradecanoyl-CoA. Reaction R04739. No gene is listed for this step.
Step 8: 3-Oxotetradecanoyl-CoA <=> Lauroyl-CoA + Acetyl-CoA. Lauroyl-CoA + Acetyl-CoA <=> CoA + 3-Oxotetradecanoyl-CoA (R03858, EC 2.3.1.16). Catalysed by acetyl-CoA acyltransferase: SiRe_0292.
Step 9: Lauroyl-CoA <=> 2-trans-Dodecenoyl-CoA. Lauroyl-CoA + FAD <=> 2-trans-Dodecenoyl-CoA + FADH2 (R03857, EC 1.3.8.7). Catalysed by acyl-CoA dehydrogenase: SiRe_2101.
Step 10: 2-trans-Dodecenoyl-CoA <=> (S)-3-Hydroxydodecanoyl-CoA. (S)-3-Hydroxydodecanoyl-CoA <=> 2-trans-Dodecenoyl-CoA + H2O (R04170, EC 4.2.1.17). Catalysed by enoyl-CoA hydratase: SiRe_2581.
Step 11: (S)-3-Hydroxydodecanoyl-CoA <=> 3-Oxododecanoyl-CoA. Reaction R04741. No gene is listed for this step.
Step 12: 3-Oxododecanoyl-CoA <=> Decanoyl-CoA + Acetyl-CoA. Decanoyl-CoA + Acetyl-CoA <=> CoA + 3-Oxododecanoyl-CoA (R04742, EC 2.3.1.16). Catalysed by acetyl-CoA acyltransferase: SiRe_0292.
Step 13: Decanoyl-CoA <=> trans-Dec-2-enoyl-CoA. Decanoyl-CoA + FAD <=> trans-Dec-2-enoyl-CoA + FADH2 (R04754, EC 1.3.8.7). Catalysed by acyl-CoA dehydrogenase: SiRe_2101.
Step 14: trans-Dec-2-enoyl-CoA <=> (S)-Hydroxydecanoyl-CoA. (S)-Hydroxydecanoyl-CoA <=> trans-Dec-2-enoyl-CoA + H2O (R04744, EC 4.2.1.17). Catalysed by enoyl-CoA hydratase: SiRe_2581.
Step 15: (S)-Hydroxydecanoyl-CoA <=> 3-Oxodecanoyl-CoA. Reaction R04743. No gene is listed for this step.
Step 16: 3-Oxodecanoyl-CoA <=> Octanoyl-CoA + Acetyl-CoA. Octanoyl-CoA + Acetyl-CoA <=> CoA + 3-Oxodecanoyl-CoA (R03778, EC 2.3.1.16). Catalysed by acetyl-CoA acyltransferase: SiRe_0292.
Step 17: Octanoyl-CoA <=> trans-Oct-2-enoyl-CoA. Octanoyl-CoA + FAD <=> trans-Oct-2-enoyl-CoA + FADH2 (R03777, EC 1.3.8.7). Catalysed by acyl-CoA dehydrogenase: SiRe_2101.
Step 18: trans-Oct-2-enoyl-CoA <=> (S)-3-Hydroxyoctanoyl-CoA. (S)-3-Hydroxyoctanoyl-CoA <=> trans-Oct-2-enoyl-CoA + H2O (R04746, EC 4.2.1.17). Catalysed by enoyl-CoA hydratase: SiRe_2581.
Step 19: (S)-3-Hydroxyoctanoyl-CoA <=> 3-Oxooctanoyl-CoA. Reaction R04745. No gene is listed for this step.
Step 20: 3-Oxooctanoyl-CoA <=> Hexanoyl-CoA + Acetyl-CoA. Hexanoyl-CoA + Acetyl-CoA <=> CoA + 3-Oxooctanoyl-CoA (R04747, EC 2.3.1.16). Catalysed by acetyl-CoA acyltransferase: SiRe_0292.
Step 21: Hexanoyl-CoA <=> trans-Hex-2-enoyl-CoA. Hexanoyl-CoA + FAD <=> trans-Hex-2-enoyl-CoA + FADH2 (R04751, EC 1.3.8.7). Catalysed by acyl-CoA dehydrogenase: SiRe_2101.
Step 22: trans-Hex-2-enoyl-CoA <=> (S)-Hydroxyhexanoyl-CoA. (S)-Hydroxyhexanoyl-CoA <=> trans-Hex-2-enoyl-CoA + H2O (R04749, EC 4.2.1.17). Catalysed by enoyl-CoA hydratase: SiRe_2581.
Step 23: (S)-Hydroxyhexanoyl-CoA <=> 3-Oxohexanoyl-CoA. Reaction R04748. No gene is listed for this step.
Step 24: 3-Oxohexanoyl-CoA <=> Butanoyl-CoA + Acetyl-CoA. Acetyl-CoA + Butanoyl-CoA <=> CoA + 3-Oxohexanoyl-CoA (R01177, EC 2.3.1.16, 2.3.1.9). Catalysed by acetyl-CoA C-acetyltransferase: SiRe_0173, SiRe_0713, SiRe_0714, SiRe_1461, SiRe_2328, SiRe_2502, SiRe_2580; acetyl-CoA acyltransferase: SiRe_0292.
Step 25: Butanoyl-CoA <=> Crotonoyl-CoA. Butanoyl-CoA + FAD <=> FADH2 + Crotonoyl-CoA (R01175, EC 1.3.8.7). Catalysed by acyl-CoA dehydrogenase: SiRe_2101.
Step 26: Crotonoyl-CoA <=> (S)-3-Hydroxybutanoyl-CoA. Reaction R03026 (SiRe_2581, SiRe_0307, SiRe_2247, SiRe_2330), as in step 14 of reaction sequence 1.
Step 27: (S)-3-Hydroxybutanoyl-CoA <=> Acetoacetyl-CoA. Reaction R01975 (SiRe_0307, SiRe_2247, SiRe_2330), as in step 15 of reaction sequence 1.
Step 28: Acetoacetyl-CoA <=> Acetyl-CoA. Reaction R00238 (SiRe_0173, SiRe_0713, SiRe_0714, SiRe_1461, SiRe_2328, SiRe_2502, SiRe_2580, SiRe_0292), as in step 16 of reaction sequence 1.

Reaction sequence 28:
Step 1: Acetyl-CoA <=> Pyruvate. Reaction R01196 (SiRe_0339, SiRe_2380, SiRe_0338, SiRe_0363, SiRe_2379, SiRe_0340, SiRe_0365, SiRe_2381, SiRe_0366, SiRe_2382, SiRe_2456, SiRe_2457), as in the alternative to steps 1-3 of reaction sequence 24.
Step 2: Pyruvate <=> Phosphoenolpyruvate. ATP + Pyruvate + H2O <=> AMP + Phosphoenolpyruvate + Orthophosphate (R00199, EC 2.7.9.2). Catalysed by pyruvate, water dikinase: SiRe_1199.
Step 3: Phosphoenolpyruvate <=> Oxaloacetate. Orthophosphate + Oxaloacetate <=> H2O + Phosphoenolpyruvate + CO2 (R00345, EC 4.1.1.31). Catalysed by phosphoenolpyruvate carboxylase: SiRe_0068.
Step 4: Oxaloacetate <=> (S)-Malate. Reaction R00342 (SiRe_2622), as in step 10 of reaction sequence 2.
Step 5: (S)-Malate <=> Fumarate. Reaction R01082 (SiRe_1020), as in step 9 of reaction sequence 2.
Step 6: Fumarate <=> Succinate. Reaction R02164 (SiRe_0155, SiRe_0156, SiRe_0157, (SdhD), SiRe_0158), as in step 8 of reaction sequence 2.
Step 7: Succinate <=> Succinyl-CoA. Reaction R00405 (SiRe_0276, SiRe_0277), as in step 7 of reaction sequence 2.
Step 8: Succinyl-CoA <=> Succinate semialdehyde. Reaction R09280 (SiRe_2691, SiRe_0909), as in step 10 of reaction sequence 1.
Step 9: Succinate semialdehyde <=> 4-Hydroxybutanoic acid. Reaction R09281 (SiRe_1527), as in step 11 of reaction sequence 1.
Step 10: 4-Hydroxybutanoic acid <=> 4-Hydroxybutyryl-CoA. Reaction R09279 (SiRe_0517), as in step 12 of reaction sequence 1.
Step 11: 4-Hydroxybutyryl-CoA <=> Crotonoyl-CoA. Reaction R10782 (SiRe_0298, SiRe_2362), as in step 13 of reaction sequence 1.
Step 12: Crotonoyl-CoA <=> (S)-3-Hydroxybutanoyl-CoA. Reaction R03026 (SiRe_2581, SiRe_0307, SiRe_2247, SiRe_2330), as in step 14 of reaction sequence 1.
Step 13: (S)-3-Hydroxybutanoyl-CoA <=> Acetoacetyl-CoA. Reaction R01975 (SiRe_0307, SiRe_2247, SiRe_2330), as in step 15 of reaction sequence 1.
Step 14: Acetoacetyl-CoA <=> Acetyl-CoA. Reaction R00238 (SiRe_0173, SiRe_0713, SiRe_0714, SiRe_1461, SiRe_2328, SiRe_2502, SiRe_2580, SiRe_0292), as in step 16 of reaction sequence 1.

Reaction sequence 29 (genes listed for only part of it):
Step 1: Uroporphyrinogen III <=> Precorrin 2. 2 S-Adenosyl-L-methionine + Uroporphyrinogen III <=> 2 S-Adenosyl-L-homocysteine + Precorrin 2 (R03194, EC 2.1.1.107). Catalysed by uroporphyrin-III C-methyltransferase: SiRe_0225, SiRe_2312.
Step 2: Precorrin 2 <=> Sirohydrochlorin. Precorrin 2 + NAD+ <=> Sirohydrochlorin + NADH + H+ (R03947, EC 1.3.1.76). Catalysed by precorrin-2 dehydrogenase: SiRe_1829.
Step 3: Sirohydrochlorin <=> Cobalt-sirohydrochlorin. Sirohydrochlorin + Cobalt ion <=> Cobalt-sirohydrochlorin + 2 H+ (R05807, EC 4.99.1.3). Catalysed by sirohydrochlorin cobaltochelatase: SiRe_1590.
Step 4: Cobalt-sirohydrochlorin <=> Cobalt-factor III. Cobalt-sirohydrochlorin + S-Adenosyl-L-methionine <=> Cobalt-factor III + S-Adenosyl-L-homocysteine (R05808, EC 2.1.1.151). Catalysed by precorrin-2/cobalt-factor-2 C20-methyltransferase: SiRe_0108.
Step 5: Cobalt-factor III <=> Cobalt-precorrin 4. S-Adenosyl-L-methionine + Cobalt-factor III + Reduced acceptor <=> S-Adenosyl-L-homocysteine + Cobalt-precorrin 4 + Acceptor (R11580, EC 2.1.1.272). Catalysed by precorrin-3B C17-methyltransferase / cobalt-factor III methyltransferase: SiRe_0111.
Step 6: Cobalt-precorrin 4 <=> Cobalt-precorrin 5A. Cobalt-precorrin 4 + S-Adenosyl-L-methionine <=> Cobalt-precorrin 5A + S-Adenosyl-L-homocysteine (R05810, EC 2.1.1.271). Catalysed by precorrin-4/cobalt-precorrin-4 C11-methyltransferase: SiRe_0107.
Step 7: Cobalt-precorrin 5A <=> Cobalt-precorrin 5B. Cobalt-precorrin 5A + H2O <=> Cobalt-precorrin 5B + Acetaldehyde (R07772, EC 3.7.1.12). Catalysed by cobalt-precorrin 5A hydrolase: SiRe_0106, SiRe_1869.
Step 8: Cobalt-precorrin 5B <=> Cobalt-precorrin 6. Cobalt-precorrin 5B + S-Adenosyl-L-methionine <=> Cobalt-precorrin 6 + S-Adenosyl-L-homocysteine (R07773, EC 2.1.1.195). Catalysed by cobalt-precorrin-5B (C1)-methyltransferase: SiRe_0110.
Step 9: Cobalt-precorrin 6 <=> Cobalt-dihydro-precorrin 6. Reaction R05812. No gene is listed for this step.
Step 10: Cobalt-dihydro-precorrin 6 <=> Cobalt-precorrin 7. Cobalt-dihydro-precorrin 6 + S-Adenosyl-L-methionine <=> Cobalt-precorrin 7 + S-Adenosyl-L-homocysteine + CO2 (R07774, EC 2.1.1.196). Catalysed by cobalt-precorrin-6B (C15)-methyltransferase: SiRe_0109.
Step 11: Cobalt-precorrin 7 <=> Cobalt-precorrin 8. Cobalt-precorrin 7 + S-Adenosyl-L-methionine <=> Cobalt-precorrin 8 + S-Adenosyl-L-homocysteine (R07775, EC 2.1.1.289). Catalysed by cobalt-precorrin-7 (C5)-methyltransferase: SiRe_0105.
Step 12: Cobalt-precorrin 8 <=> Cobyrinate (R05814, EC 5.4.99.60). Catalysed by precorrin-8X/cobalt-precorrin-8 methylmutase: SiRe_0112.
Step 13: Cobyrinate <=> Cob(II)yrinate a,c diamide. Cobyrinate + 2 L-Glutamine + 2 ATP + 2 H2O <=> Cob(II)yrinate a,c diamide + 2 L-Glutamate + 2 ADP + 2 Orthophosphate (R05815, EC 6.3.5.11). Catalysed by cobyrinic acid a,c-diamide synthase: SiRe_1595.

Reaction sequence 30 (genes listed for only part of it):
Step 1: 5-Phospho-alpha-D-ribose 1-diphosphate + L-Glutamine <=> 5-Phosphoribosylamine. 5-Phosphoribosylamine + Diphosphate + L-Glutamate <=> L-Glutamine + 5-Phospho-alpha-D-ribose 1-diphosphate + H2O (R01072, EC 2.4.2.14). Catalysed by amidophosphoribosyltransferase: SiRe_1377, SiRe_1378.
Step 2: 5-Phosphoribosylamine <=> 5'-Phosphoribosylglycinamide. ATP + 5-Phosphoribosylamine + Glycine <=> ADP + Orthophosphate + 5'-Phosphoribosylglycinamide (R04144, EC 6.3.4.13). Catalysed by phosphoribosylamine---glycine ligase: SiRe_1376.
Step 3: 5'-Phosphoribosylglycinamide <=> 5'-Phosphoribosyl-N-formylglycinamide. Formate + ATP + 5'-Phosphoribosylglycinamide <=> ADP + Orthophosphate + 5'-Phosphoribosyl-N-formylglycinamide (R06974, EC 6.3.1.21). Catalysed by phosphoribosylglycinamide formyltransferase 2: SiRe_1968.
Step 4: 5'-Phosphoribosyl-N-formylglycinamide <=> 2-(Formamido)-N1-(5'-phosphoribosyl)acetamidine. ATP + 5'-Phosphoribosyl-N-formylglycinamide + L-Glutamine + H2O <=> ADP + Orthophosphate + 2-(Formamido)-N1-(5'-phosphoribosyl)acetamidine + L-Glutamate (R04463, EC 6.3.5.3). Catalysed by phosphoribosylformylglycinamidine synthase subunit PurS: SiRe_1381; phosphoribosylformylglycinamidine synthase subunit PurQ / glutaminase: SiRe_1380; phosphoribosylformylglycinamidine synthase subunit PurL: SiRe_1379.
Step 5: 2-(Formamido)-N1-(5'-phosphoribosyl)acetamidine <=> Aminoimidazole ribotide. ATP + 2-(Formamido)-N1-(5'-phosphoribosyl)acetamidine <=> ADP + Orthophosphate + Aminoimidazole ribotide (R04208, EC 6.3.3.1). Catalysed by phosphoribosylformylglycinamidine cyclo-ligase: SiRe_1375.
Step 6: Aminoimidazole ribotide <=> 5-Carboxyamino-1-(5-phospho-D-ribosyl)imidazole. ATP + Aminoimidazole ribotide + HCO3- <=> ADP + Orthophosphate + 5-Carboxyamino-1-(5-phospho-D-ribosyl)imidazole (R07404, EC 6.3.4.18). Catalysed by 5-(carboxyamino)imidazole ribonucleotide synthase: SiRe_1027.
Step 7: 5-Carboxyamino-1-(5-phospho-D-ribosyl)imidazole <=> 1-(5-Phospho-D-ribosyl)-5-amino-4-imidazolecarboxylate (R07405, EC 5.4.99.18). Catalysed by 5-(carboxyamino)imidazole ribonucleotide mutase: SiRe_1028.
Step 8: 1-(5-Phospho-D-ribosyl)-5-amino-4-imidazolecarboxylate <=> 1-(5'-Phosphoribosyl)-5-amino-4-(N-succinocarboxamide)-imidazole. ATP + 1-(5-Phospho-D-ribosyl)-5-amino-4-imidazolecarboxylate + L-Aspartate <=> ADP + Orthophosphate + 1-(5'-Phosphoribosyl)-5-amino-4-(N-succinocarboxamide)-imidazole (R04591, EC 6.3.2.6). Catalysed by phosphoribosylaminoimidazole-succinocarboxamide synthase: SiRe_1382.
Step 9: 1-(5'-Phosphoribosyl)-5-amino-4-(N-succinocarboxamide)-imidazole <=> 1-(5'-Phosphoribosyl)-5-amino-4-imidazolecarboxamide. 1-(5'-Phosphoribosyl)-5-amino-4-(N-succinocarboxamide)-imidazole <=> Fumarate + 1-(5'-Phosphoribosyl)-5-amino-4-imidazolecarboxamide (R04559, EC 4.3.2.2). Catalysed by adenylosuccinate lyase: SiRe_1755.
Step 10: 1-(5'-Phosphoribosyl)-5-amino-4-imidazolecarboxamide <=> 1-(5'-Phosphoribosyl)-5-formamido-4-imidazolecarboxamide. Formate + ATP + 1-(5'-Phosphoribosyl)-5-amino-4-imidazolecarboxamide <=> ADP + Orthophosphate + 1-(5'-Phosphoribosyl)-5-formamido-4-imidazolecarboxamide (R06975, EC 6.3.4.23). Catalysed by 5-formaminoimidazole-4-carboxamide-1-(beta)-D-ribofuranosyl 5'-monophosphate synthetase: SiRe_1754, SiRe_1756.
Step 11: 1-(5'-Phosphoribosyl)-5-formamido-4-imidazolecarboxamide <=> IMP. Reaction R01127. No gene is listed for this step.

Reaction sequence 31 (genes listed for only part of it):
Step 1: Pyruvate <=> (S)-2-Acetolactate. (S)-2-Acetolactate + CO2 <=> 2 Pyruvate (R00226, EC 2.2.1.6). Catalysed by acetolactate synthase I/II/III large subunit: SiRe_0391, SiRe_1428, SiRe_2028.
Step 2: (S)-2-Acetolactate <=> 3-Hydroxy-3-methyl-2-oxobutanoic acid (R05071, EC 1.1.1.86). Catalysed by ketol-acid reductoisomerase: SiRe_0753, SiRe_1430.
Step 3: 3-Hydroxy-3-methyl-2-oxobutanoic acid => (R)-2,3-Dihydroxy-3-methylbutanoate. (R)-2,3-Dihydroxy-3-methylbutanoate + NADP+ <=> 3-Hydroxy-3-methyl-2-oxobutanoic acid + NADPH + H+ (R04440, EC 1.1.1.86). Catalysed by ketol-acid reductoisomerase: SiRe_0753, SiRe_1430.
- Alternative to steps 2-3: (S)-2-Acetolactate => (R)-2,3-Dihydroxy-3-methylbutanoate. (R)-2,3-Dihydroxy-3-methylbutanoate + NADP+ <=> (S)-2-Acetolactate + NADPH + H+ (R04439, EC 1.1.1.86). Catalysed by ketol-acid reductoisomerase: SiRe_0753, SiRe_1430.
Step 4: (R)-2,3-Dihydroxy-3-methylbutanoate <=> 3-Methyl-2-oxobutanoic acid. (R)-2,3-Dihydroxy-3-methylbutanoate <=> 3-Methyl-2-oxobutanoic acid + H2O (R04441, EC 4.2.1.9). Catalysed by dihydroxy-acid dehydratase: SiRe_2141.
Step 5: 3-Methyl-2-oxobutanoic acid <=> L-Valine. Reaction R01214. No gene is listed for this step.
Step 6: New starting compound: 2-Oxobutanoate <=> (S)-2-Aceto-2-hydroxybutanoate. Pyruvate + 2-Oxobutanoate <=> (S)-2-Aceto-2-hydroxybutanoate + CO2 (R08648, EC 2.2.1.6). Catalysed by acetolactate synthase I/II/III large subunit: SiRe_0391, SiRe_1428, SiRe_2028.
Step 7: (S)-2-Aceto-2-hydroxybutanoate <=> (R)-3-Hydroxy-3-methyl-2-oxopentanoate (R05069, EC 1.1.1.86). Catalysed by ketol-acid reductoisomerase: SiRe_0753, SiRe_1430.
Step 8: (R)-3-Hydroxy-3-methyl-2-oxopentanoate => (R)-2,3-Dihydroxy-3-methylpentanoate. (R)-2,3-Dihydroxy-3-methylpentanoate + NADP+ <=> (R)-3-Hydroxy-3-methyl-2-oxopentanoate + NADPH + H+ (R05068, EC 1.1.1.86). Catalysed by ketol-acid reductoisomerase: SiRe_0753, SiRe_1430.
Step 9: (R)-2,3-Dihydroxy-3-methylpentanoate <=> (S)-3-Methyl-2-oxopentanoic acid. (R)-2,3-Dihydroxy-3-methylpentanoate <=> (S)-3-Methyl-2-oxopentanoic acid + H2O (R05070, EC 4.2.1.9). Catalysed by dihydroxy-acid dehydratase: SiRe_2141.
Step 10: (S)-3-Methyl-2-oxopentanoic acid <=> L-Isoleucine. Reaction R02199. No gene is listed for this step.

Reaction sequence 32 (genes listed for only part of it):
Step 1: alpha-D-Glucose <=> alpha-D-Glucose 6-phosphate. Reaction R01786 or R02189 or R09085. No gene is listed for this step.
Step 2: alpha-D-Glucose 6-phosphate <=> D-Fructose 6-phosphate (R13199, EC 5.3.1.9). Catalysed by glucose/mannose-6-phosphate isomerase: SiRe_0091.
Step 3: D-Fructose 6-phosphate <=> D-Fructose 1,6-bisphosphate. Reaction R00756 or R05805. No gene is listed for this step.
Step 4: D-Fructose 1,6-bisphosphate <=> Glycerone phosphate + D-Glyceraldehyde 3-phosphate. Reaction R01068 (SiRe_1711, SiRe_2016), as in step 7 of reaction sequence 3.
Step 5: Glycerone phosphate <=> D-Glyceraldehyde 3-phosphate. Reaction R01015 (SiRe_2615), as in step 6 of reaction sequence 3.
Step 6: D-Glyceraldehyde 3-phosphate <=> 3-Phospho-D-glyceroyl phosphate. Reaction R01061 (SiRe_1456), as in step 5 of reaction sequence 3. Alternatively: Reaction R01063 (SiRe_1456), as in step 5 of reaction sequence 3.
Step 7: 3-Phospho-D-glyceroyl phosphate <=> 3-Phospho-D-glycerate. Reaction R01512 (SiRe_1455), as in step 4 of reaction sequence 3.
Step 8: 3-Phospho-D-glycerate <=> 2-Phospho-D-glycerate. Reaction R01518 (SiRe_0052, SiRe_1583), as in step 3 of reaction sequence 3.
Step 9: 2-Phospho-D-glycerate <=> Phosphoenolpyruvate. Reaction R00658 (SiRe_1171), as in step 2 of reaction sequence 3.
Step 10: Phosphoenolpyruvate <=> Pyruvate. ATP + Pyruvate <=> ADP + Phosphoenolpyruvate (R00200, EC 2.7.1.40). Catalysed by pyruvate kinase: SiRe_1105.

Reaction sequence 33 (genes listed for only part of it):
Step 1: 5-Phospho-alpha-D-ribose 1-diphosphate <=> 1-(5-Phospho-D-ribosyl)-ATP. 1-(5-Phospho-D-ribosyl)-ATP + Diphosphate <=> ATP + 5-Phospho-alpha-D-ribose 1-diphosphate (R01071, EC 2.4.2.17). Catalysed by ATP phosphoribosyltransferase: SiRe_1414.
Step 2: 1-(5-Phospho-D-ribosyl)-ATP <=> Phosphoribosyl-AMP. 1-(5-Phospho-D-ribosyl)-ATP + H2O <=> Phosphoribosyl-AMP + Diphosphate (R04035, EC 3.6.1.31). Catalysed by phosphoribosyl-ATP pyrophosphohydrolase: SiRe_1409.
Step 3: Phosphoribosyl-AMP <=> 5-(5-Phospho-D-ribosylaminoformimino)-1-(5-phosphoribosyl)-imidazole-4-carboxamide. Phosphoribosyl-AMP + H2O <=> 5-(5-Phospho-D-ribosylaminoformimino)-1-(5-phosphoribosyl)-imidazole-4-carboxamide (R04037, EC 3.5.4.19). Catalysed by phosphoribosyl-AMP cyclohydrolase: SiRe_1407.
Step 4: 5-(5-Phospho-D-ribosylaminoformimino)-1-(5-phosphoribosyl)-imidazole-4-carboxamide <=> N-(5'-Phospho-D-1'-ribulosylformimino)-5-amino-1-(5''-phospho-D-ribosyl)-4-imidazolecarboxamide (R04640, EC 5.3.1.16). Catalysed by phosphoribosylformimino-5-aminoimidazole carboxamide ribotide isomerase: SiRe_1413.
Step 5: N-(5'-Phospho-D-1'-ribulosylformimino)-5-amino-1-(5''-phospho-D-ribosyl)-4-imidazolecarboxamide <=> D-erythro-1-(Imidazol-4-yl)glycerol 3-phosphate. N-(5'-Phospho-D-1'-ribulosylformimino)-5-amino-1-(5''-phospho-D-ribosyl)-4-imidazolecarboxamide + L-Glutamine <=> D-erythro-1-(Imidazol-4-yl)glycerol 3-phosphate + 1-(5'-Phosphoribosyl)-5-amino-4-imidazolecarboxamide + L-Glutamate (R04558, EC 4.3.2.10). Catalysed by imidazole glycerol-phosphate synthase subunit HisF: SiRe_1411; imidazole glycerol-phosphate synthase subunit HisH: SiRe_1408.
Step 6: D-erythro-1-(Imidazol-4-yl)glycerol 3-phosphate <=> 3-(Imidazol-4-yl)-2-oxopropyl phosphate. Reaction R03457. No gene is listed for this step.
Step 7: 3-(Imidazol-4-yl)-2-oxopropyl phosphate <=> L-Histidinol phosphate. L-Histidinol phosphate + 2-Oxoglutarate <=> 3-(Imidazol-4-yl)-2-oxopropyl phosphate + L-Glutamate (R03243, EC 2.6.1.9). Catalysed by histidinol-phosphate aminotransferase: SiRe_1415, SiRe_1553.
Step 8: L-Histidinol phosphate <=> L-Histidinol. Reaction R03013. No gene is listed for this step.
Step 9: L-Histidinol <=> L-Histidinal. L-Histidinol + NAD+ <=> L-Histidinal + NADH + H+ (R03012, EC 1.1.1.23). Catalysed by histidinol dehydrogenase: SiRe_1410.
Step 10: L-Histidinal <=> L-Histidine. L-Histidinal + H2O + NAD+ <=> L-Histidine + NADH + H+ (R01163, EC 1.1.1.23). Catalysed by histidinol dehydrogenase: SiRe_1410.

Reaction sequence 34 (genes listed for only part of it):
Step 1: L-Aspartate <=> 4-Phospho-L-aspartate. Reaction R00480 (SiRe_1204), as in step 1 of reaction sequence 10.
Step 2: 4-Phospho-L-aspartate <=> L-Aspartate 4-semialdehyde. Reaction R02291 (SiRe_1205), as in step 2 of reaction sequence 10.
Step 3: L-Aspartate 4-semialdehyde <=> L-Homoserine. Reaction R01773 (SiRe_1356), as in step 3 of reaction sequence 10. Alternatively: Reaction R01775 (SiRe_1356), as in step 3 of reaction sequence 10.
Step 4: L-Homoserine <=> O-Succinyl-L-homoserine. Reaction R01777. No gene is listed for this step.
Step 5: O-Succinyl-L-homoserine <=> L-Cystathionine. O-Succinyl-L-homoserine + L-Cysteine <=> L-Cystathionine + Succinate (R03260, EC 2.5.1.48). Catalysed by cystathionine gamma-synthase: SiRe_0165.
Step 6: From the product of step 3: L-Homoserine <=> O-Phospho-L-homoserine. Reaction R01771 (SiRe_0164), as in step 4 of reaction sequence 10.
Step 7: O-Phospho-L-homoserine <=> L-Cystathionine. Reaction R13363. No gene is listed for this step.
Step 8: L-Cystathionine <=> L-Homocysteine. Reaction R01286. No gene is listed for this step.
Step 9: L-Homocysteine <=> L-Methionine. 5-Methyltetrahydropteroyltri-L-glutamate + L-Homocysteine <=> Tetrahydropteroyltri-L-glutamate + L-Methionine (R04405, EC 2.1.1.14). Catalysed by 5-methyltetrahydropteroyltriglutamate--homocysteine methyltransferase: SiRe_1592, SiRe_1593.

Reaction sequence 35 (genes listed for only part of it):
Step 1: Acetyl-CoA <=> Acetoacetyl-CoA. Reaction R00238 (SiRe_0173, SiRe_0713, SiRe_0714, SiRe_1461, SiRe_2328, SiRe_2502, SiRe_2580, SiRe_0292), as in step 16 of reaction sequence 1.
Step 2: Acetoacetyl-CoA + Acetyl-CoA <=> (S)-3-Hydroxy-3-methylglutaryl-CoA. Reaction R01978 (SiRe_1462), as in step 2 of reaction sequence 6.
Step 3: (S)-3-Hydroxy-3-methylglutaryl-CoA <=> (R)-Mevalonate. Reaction R02082 (SiRe_1459), as in step 3 of reaction sequence 6.
Step 4: (R)-Mevalonate <=> (R)-5-Phosphomevalonate. Reaction R02245 (SiRe_1618), as in step 4 of reaction sequence 6.
Step 5: (R)-5-Phosphomevalonate <=> trans-Anhydromevalonate 5-phosphate. Reaction R12894. No gene is listed for this step.
Step 6: trans-Anhydromevalonate 5-phosphate <=> Isopentenyl phosphate. trans-Anhydromevalonate 5-phosphate <=> Isopentenyl phosphate + CO2 (R12895, EC 4.1.1.126). Catalysed by flavin prenyltransferase: SiRe_1565.
Step 7: From the product of step 3: (R)-Mevalonate <=> (R)-Mevalonate 3-phosphate. Reaction R10779. No gene is listed for this step.
Step 8: (R)-Mevalonate 3-phosphate <=> (R)-Mevalonate 3,5-bisphosphate. Reaction R10780. No gene is listed for this step.
Step 9: (R)-Mevalonate 3,5-bisphosphate <=> Isopentenyl phosphate. Reaction R10781. No gene is listed for this step.
Step 10: Isopentenyl phosphate <=> Isopentenyl diphosphate. ATP + Isopentenyl phosphate <=> ADP + Isopentenyl diphosphate (R10093, EC 2.7.4.26). Catalysed by isopentenyl phosphate kinase: SiRe_1929.
Step 11: Isopentenyl diphosphate <=> Dimethylallyl diphosphate. Reaction R01123 (SiRe_1930), as in step 7 of reaction sequence 6.

Reaction sequence 36 (genes listed for only part of it):
Step 1: L-Glutamyl-tRNA(Glu) <=> (S)-4-Amino-5-oxopentanoate. L-Glutamyl-tRNA(Glu) + NADPH + H+ <=> (S)-4-Amino-5-oxopentanoate + tRNA(Glu) + NADP+ (R04109, EC 1.2.1.70). Catalysed by glutamyl-tRNA reductase: SiRe_1828.
Step 2: (S)-4-Amino-5-oxopentanoate <=> 5-Aminolevulinate. 5-Aminolevulinate <=> (S)-4-Amino-5-oxopentanoate (R02272, EC 5.4.3.8). Catalysed by glutamate-1-semialdehyde 2,1-aminomutase: SiRe_1826.
Step 3: 5-Aminolevulinate <=> Porphobilinogen. 2 5-Aminolevulinate <=> Porphobilinogen + 2 H2O (R00036, EC 4.2.1.24). Catalysed by porphobilinogen synthase: SiRe_1827.
Step 4: Porphobilinogen <=> Hydroxymethylbilane. 4 Porphobilinogen + H2O <=> Hydroxymethylbilane + 4 Ammonia (R00084, EC 2.5.1.61). Catalysed by hydroxymethylbilane synthase: SiRe_1825.
Step 5: Hydroxymethylbilane <=> Uroporphyrinogen III. Hydroxymethylbilane <=> Uroporphyrinogen III + H2O (R03165, EC 4.2.1.75). Catalysed by uroporphyrinogen-III synthase: SiRe_1824.
Step 6: Uroporphyrinogen III <=> Precorrin 2. Reaction R03194 (SiRe_0225, SiRe_2312), as in step 1 of reaction sequence 29.
Step 7: Precorrin 2 <=> Sirohydrochlorin. Reaction R03947 (SiRe_1829), as in step 2 of reaction sequence 29.
Step 8: Sirohydrochlorin <=> Siroheme. Reaction R02864. No gene is listed for this step.

Reaction sequence 37:
Step 1: Phosphoenolpyruvate + D-Erythrose 4-phosphate <=> 2-Dehydro-3-deoxy-D-arabino-heptonate 7-phosphate. Phosphoenolpyruvate + D-Erythrose 4-phosphate + H2O <=> 2-Dehydro-3-deoxy-D-arabino-heptonate 7-phosphate + Orthophosphate (R01826, EC 2.5.1.54). Catalysed by 3-deoxy-7-phosphoheptulonate synthase: SiRe_1694.

This pathway is Metabolic pathways - Saccharolobus islandicus REY15A.
KEGG pathway sir01100
